Amino acids and related molecules in Actinomyces johnsonii F0542
Subsystem of EMBL GEMs Actinomyces johnsonii F0542, a genome-scale metabolic model of Actinomyces johnsonii F0542. It holds 3 reactions and 2 genes.
The model file names no subsystems; reactions are grouped by the subsystem or pathway that their identifiers have in BiGG, VMH, KEGG or MetaCyc, so a group may be only a fragment of its pathway.

1. Arginase, EC 3.5.3.1
   L-Arginine + H2O => Urea + L Ornithine  (cytosol)
   Genes: WP_021609343.1

2. Ornithine transacetylase, EC 2.3.1.35
   N2-Acetyl-L-ornithine + L-Glutamate <=> N-Acetyl-L-glutamate + L Ornithine  (cytosol)

3. O succinylhomoserine lyase  methanethiol, EC 4.2.99.9
   O-Succinyl-L-homoserine + Methanethiol => H+ + L-Methionine + Succinate  (cytosol)
   Genes: WP_034473302.1